One subsystem of KBase model GCF_000196355.1, a genome-scale metabolic model of Nitrosospira multiformis ATCC 25196: 5 reactions and 8 genes.
The model file names no subsystems; reactions are grouped by the subsystem or pathway that their identifiers have in BiGG, VMH, KEGG or MetaCyc, so a group may be only a fragment of its pathway.

reaction | equation | compartment | EC | gene rule | PMID
ATP:D-ribulose-5-phosphate 1-phosphotransferase | ATP + D-Ribulose5-phosphate <=> ADP + H+ + D-Ribulose 1,5-bisphosphate | cytosol | 2.7.1.19 | NMUL_RS02970 | -
3-phospho-D-glycerate carboxy-lyase (dimerizing; D-ribulose-1,5-bisphosphate-forming) | H2O + CO2 + D-Ribulose 1,5-bisphosphate <=> 2 H+ + 2 3-Phosphoglycerate | cytosol | 4.1.1.39 | NMUL_RS03620 or NMUL_RS03615 | -
Sedoheptulose 1,7-bisphosphate D-glyceraldehyde-3-phosphate-lyase | Sedoheptulose 1,7-bisphosphate <=> Glycerone-phosphate + D-Erythrose4-phosphate | cytosol | 4.1.2.-, 4.1.2.13 | NMUL_RS02020 or NMUL_RS08185 | -
D-Fructose 6-phosphate:D-glyceraldehyde-3-phosphate glycolaldehyde transferase | D-fructose-6-phosphate + Glyceraldehyde3-phosphate <=> D-Xylulose5-phosphate + D-Erythrose4-phosphate | cytosol | 2.2.1.1 | NMUL_RS02445 and NMUL_RS02040 | -
D-fructose-6-phosphate D-erythrose-4-phosphate-lyase (adding phosphate; acetyl-phosphate-forming) | Phosphate + D-fructose-6-phosphate => H2O + Acetylphosphate + D-Erythrose4-phosphate | cytosol | 4.1.2.22 | NMUL_RS05230 | -

Genes: NMUL_RS02970, NMUL_RS02020, NMUL_RS08185, NMUL_RS03620, NMUL_RS03615, NMUL_RS05230, NMUL_RS02445, NMUL_RS02040

Subsystem: Carbon fixation in photosynthetic organisms